De Novo Triacylglycerol Biosynthesis TG(20:4(5Z,8Z,11Z,14Z)/20:3(8Z,11Z,14Z)/20:5(5Z,8Z,11Z,14Z,17Z)) (SMP0141619)

Organism: Mus musculus
Category: Metabolite Pathway / Metabolic

Description:
A triglyceride (TG, triacylglycerol, TAG, or triacylglyceride) is an ester derived from glycerol and three fatty acids. Triglycerides are the main constituents of body fat in humans and other animals, as well as vegetable fat. They are also present in the blood to enable the bidirectional transference of adipose fat and blood glucose from the liver, and are a major component of human skin oils. (Wikipedia) De novo biosynthesis of triglycerides is also known as the phosphatidic acid pathway, and it is mainly associated with the liver and adipose tissue. All membrane-localized enzymes are coloured dark green in the image. First, dihydroxyacetone phosphate (or glycerone phosphate) from glycolysis is used by the cytosolic enzyme glycerol-3-phosphate dehydrogenase [NAD(+)] to synthesize sn-glycerol 3-phosphate. Second, the mitochondrial outer membrane enzyme glycerol-3-phosphate acyltransferase esterifies an acyl-group to the sn-1 position of sn-glycerol 3-phosphate to form 1-acyl-sn-glycerol 3-phosphate (lysophosphatidic acid or LPA). The next three steps are localized to the endoplasmic reticulum membrane. The enzyme 1-acyl-sn-glycerol-3-phosphate acyltransferase converts LPA into phosphatidic acid (1,2-diacyl-sn-glycerol 3-phosphate) by esterifying an acyl-group to the sn-2 position of the glycerol backbone. Next, magnesium-dependent phosphatidate phosphatase catalyzes the conversion of phosphatidic acid into diacylglycerol. Last, the enzyme diacylglycerol O-acyltransferase synthesizes triacylglycerol from diacylglycerol and a fatty acyl-CoA.

Proteins:
Glycerol-3-phosphate dehydrogenase [NAD(+)], cytoplasmic (Gpd1, P13707); Glycerol-3-phosphate dehydrogenase [NAD(+)], cytoplasmic (Gpd1, Q5DTS5); Glycerol-3-phosphate acyltransferase; 1-acyl-sn-glycerol-3-phosphate acyltransferase

Genes in the diagram:
Gpam, Agpat1, Lpin1, Dgat1

Metabolites:
Arachidonyl-CoA; Coenzyme A; DG(20:4(5Z,8Z,11Z,14Z)/20:3(8Z,11Z,14Z)/0:0); Dihomo-γ-Linolenoyl-CoA; Dihydroxyacetone phosphate; Eicosapentaenoyl-CoA; Glycerol 3-phosphate; Hydrogen Ion; LysoPA(20:4(5Z,8Z,11Z,14Z)/0:0); NAD; NADH; PA(20:4(5Z,8Z,11Z,14Z)/20:3(8Z,11Z,14Z)); Phosphate; TG(20:4(5Z,8Z,11Z,14Z)/20:3(8Z,11Z,14Z)/20:5(5Z,8Z,11Z,14Z,17Z)); Water

Reactions among these elements:
1. Dihydroxyacetone phosphate + NADH => Glycerol 3-phosphate + NAD; catalyst: Glycerol-3-phosphate dehydrogenase [NAD(+)], cytoplasmic (Gpd1)
2. Arachidonyl-CoA + Glycerol 3-phosphate => Coenzyme A + LysoPA(20:4(5Z,8Z,11Z,14Z)/0:0); catalyst: Glycerol-3-phosphate acyltransferase (Gpam)
3. LysoPA(20:4(5Z,8Z,11Z,14Z)/0:0) + Dihomo-γ-Linolenoyl-CoA => Coenzyme A + PA(20:4(5Z,8Z,11Z,14Z)/20:3(8Z,11Z,14Z)); catalyst: 1-Acyl-sn-glycerol-3-phosphate acyltransferase
4. PA(20:4(5Z,8Z,11Z,14Z)/20:3(8Z,11Z,14Z)) + Water => DG(20:4(5Z,8Z,11Z,14Z)/20:3(8Z,11Z,14Z)/0:0) + Phosphate; catalyst: Phosphatidate phosphatase
5. DG(20:4(5Z,8Z,11Z,14Z)/20:3(8Z,11Z,14Z)/0:0) + Eicosapentaenoyl-CoA => TG(20:4(5Z,8Z,11Z,14Z)/20:3(8Z,11Z,14Z)/20:5(5Z,8Z,11Z,14Z,17Z)) + Coenzyme A; catalyst: Diacylglycerol O-acyltransferase

References:
PMID 3027100, PMID 3755721, PMID 3015943, PMID 1721057, PMID 16682971, PMID 16141072, PMID 9299423, PMID 14656967, PMID 15367102, PMID 11792863, PMID 11138012, PMID 9789033